A KEGG organism pathway
Organism: Pseudomonas aeruginosa UCBPP-PA14 (Prokaryotes > Bacteria > other Gammaproteobacteria > Pseudomonas) (part 7 of 10)
Projected from a reference pathway through KEGG orthologs, so not all of it need apply to this organism.

Further reactions
- Pyruvate <=> L-Alanine. L-Alanine + 2-Oxoglutarate <=> Pyruvate + L-Glutamate (R00258, EC 2.6.1.2). Catalysed by alanine-synthesizing transaminase: yfbQ (PA14_27500).
- N-Acetyl-L-citrulline <=> L-Citrulline. N-Acetyl-L-citrulline + H2O <=> Acetate + L-Citrulline (R09107, EC 3.5.1.16). Catalysed by acetylornithine deacetylase: argE, PA14_71180.
- Anthranilate <=> Anthraniloyl-CoA. ATP + Anthranilate + CoA <=> AMP + Diphosphate + Anthraniloyl-CoA (R00982, EC 6.2.1.32). Catalysed by anthranilate-CoA ligase: pqsA (PA14_51430).
- Anthraniloyl-CoA <=> 2-Methylquinolin-4-ol. Anthraniloyl-CoA + 2 Malonyl-CoA <=> 2-Methylquinolin-4-ol + 3 CO2 + 3 CoA (R12049, EC 2.3.1.-). Catalysed by acyl carrier protein: PA14_20940, acpP (PA14_25670), PA14_40310.
- Indoleglycerol phosphate <=> Indole. Indoleglycerol phosphate <=> Indole + D-Glyceraldehyde 3-phosphate (R02340, EC 4.2.1.20). Catalysed by tryptophan synthase alpha chain: trpA; tryptophan synthase beta chain: trpB.
- Acetate <=> Acetyl-CoA. ATP + Acetate + CoA <=> AMP + Diphosphate + Acetyl-CoA (R00235, EC 6.2.1.1). Catalysed by acetyl-CoA synthetase: PA14_31500, acsA (PA14_52800), acsB (PA14_62630).
- 5,10-Methylenetetrahydrofolate <=> 5-Methyltetrahydrofolate. 5-Methyltetrahydrofolate + NAD+ <=> 5,10-Methylenetetrahydrofolate + NADH + H+ (R07168, EC 1.5.1.54). Catalysed by methylenetetrahydrofolate reductase (NADH): metF (PA14_05590).
- L-4-Hydroxyphenylglycine + L-Arginine + L-Serine <=> Nocardicin G. 5 ATP + 3 L-4-Hydroxyphenylglycine + L-Arginine + L-Serine + H2O <=> 5 AMP + 5 Diphosphate + Nocardicin G + L-4-Hydroxyphenylglycyl-L-arginine (R10880). Catalysed by MbtH protein: PA14_33510.
- D-Glyceraldehyde 3-phosphate <=> 3-Phospho-D-glycerate. D-Glyceraldehyde 3-phosphate + NADP+ + H2O <=> 3-Phospho-D-glycerate + NADPH + H+ (R01058, EC 1.2.1.9). Catalysed by glyceraldehyde-3-phosphate dehydrogenase (NADP+): gapB (PA14_34600).
- 5-Aminopentanal <=> 5-Aminopentanoate. 5-Aminopentanal + NAD+ + H2O <=> 5-Aminopentanoate + NADH + H+ (R12215, EC 1.2.1.19). Catalysed by aminobutyraldehyde dehydrogenase: PA14_35880.
- Thiamin monophosphate <=> Thiamine. Thiamin monophosphate + H2O <=> Thiamine + Orthophosphate (R02135, EC 3.1.3.1, 3.1.3.100). Catalysed by alkaline phosphatase: phoA; ribosome biogenesis GTPase / thiamine phosphate phosphatase: PA14_65420.
- 2-trans,6-trans-Farnesal <=> Farnesoic acid. 2-trans,6-trans-Farnesal + NAD+ + H2O <=> Farnesoic acid + NADH + H+ (R08146, EC 1.2.1.3). Catalysed by aldehyde dehydrogenase (NAD+): pchA.
- Nicotinate <=> 6-Hydroxynicotinate. Nicotinate + H2O + 2 Ferricytochrome <=> 6-Hydroxynicotinate + 2 Ferrocytochrome + 2 H+ (R09473, EC 1.17.2.1). Catalysed by nicotinate dehydrogenase subunit A: PA14_43780; nicotinate dehydrogenase subunit B: PA14_43790.
- L-Threonine <=> 2-Oxobutanoate. L-Threonine <=> 2-Oxobutanoate + Ammonia (R00996, EC 4.3.1.19). Catalysed by threonine dehydratase: ilvA1, ilvA2, PA14_53260.
- 7,8-Dihydroneopterin 3'-triphosphate <=> 6-Pyruvoyltetrahydropterin. 7,8-Dihydroneopterin 3'-triphosphate <=> 6-Pyruvoyltetrahydropterin + Triphosphate (R04286, EC 4.2.3.12). Catalysed by 6-pyruvoyltetrahydropterin/6-carboxytetrahydropterin synthase: ptpS.
- Ammonia <=> L-Glutamine. ATP + L-Glutamate + Ammonia <=> ADP + Orthophosphate + L-Glutamine (R00253, EC 6.3.1.2). Catalysed by glutamine synthetase: PA14_03860, spuB (PA14_03880), PA14_20670, PA14_38140, PA14_44240, glnA (PA14_67600), PA14_72690, PA14_72850.
- L-Aspartate 4-semialdehyde <=> L-2,4-Diaminobutanoate. L-Glutamate + L-Aspartate 4-semialdehyde <=> 2-Oxoglutarate + L-2,4-Diaminobutanoate (R06977, EC 2.6.1.76). Catalysed by diaminobutyrate-2-oxoglutarate transaminase: pvdH (PA14_33500), PA14_35890.
- Propanoyl-CoA <=> Propenoyl-CoA. Electron-transferring flavoprotein + Propanoyl-CoA <=> Reduced electron-transferring flavoprotein + Propenoyl-CoA (R04432, EC 1.3.8.1). Catalysed by butyryl-CoA dehydrogenase: acdA.
- 3-Oxopropanoate <=> Acetyl-CoA. 3-Oxopropanoate + CoA + NAD+ <=> Acetyl-CoA + CO2 + NADH + H+ (R00705, EC 1.2.1.18, 1.2.1.27). Catalysed by malonate-semialdehyde dehydrogenase (acetylating) / methylmalonate-semialdehyde dehydrogenase: mmsA (PA14_01600), mmsA (PA14_18120), PA14_54620.
- 3-Oxopropanoate <=> Acetyl-CoA. 3-Oxopropanoate + CoA + NADP+ <=> Acetyl-CoA + CO2 + NADPH + H+ (R00706, EC 1.2.1.18). Catalysed by malonate-semialdehyde dehydrogenase (acetylating) / methylmalonate-semialdehyde dehydrogenase: mmsA, PA14_54620.
- N-Acylsphingosine <=> Sphingosine. N-Acylsphingosine + H2O <=> Fatty acid + Sphingosine (R01494, EC 3.5.1.23). Catalysed by neutral ceramidase: PA14_53340.
- Reduced FMN <=> FMN. Reduced FMN + NAD+ <=> FMN + NADH + H+ (R05705, EC 1.5.1.36). Catalysed by flavin reductase (NADH): hpaC (PA14_10990).
- p-Cumate <=> cis-2,3-Dihydroxy-2,3-dihydro-p-cumate. p-Cumate + Oxygen + NADH + H+ <=> cis-2,3-Dihydroxy-2,3-dihydro-p-cumate + NAD+ (R05247, EC 1.14.12.25). Catalysed by p-cumate 2,3-dioxygenase subunit alpha: PA14_37570; p-cumate 2,3-dioxygenase subunit beta: PA14_37550.
- Acetoacetate <=> (R)-3-Hydroxybutanoate. (R)-3-Hydroxybutanoate + NAD+ <=> Acetoacetate + NADH + H+ (R01361, EC 1.1.1.30). Catalysed by 3-hydroxybutyrate dehydrogenase: bdhA (PA14_38590).
- 1-Dephospho-KDO2-lipid A <=> 1-PEtN-KDO2-lipid A. Phosphatidylethanolamine + 1-Dephospho-KDO2-lipid A <=> Diacylglycerol + 1-PEtN-KDO2-lipid A (R12202, EC 2.7.8.43). Catalysed by lipid A ethanolaminephosphotransferase: PA14_21210, PA14_39020.
- 3-Aminopropanal <=> beta-Alanine. 3-Aminopropanal + NAD+ + H2O <=> beta-Alanine + NADH + H+ (R00904, EC 1.2.1.3). Catalysed by aldehyde dehydrogenase (NAD+): pchA.
- 8-Amino-7-(carboxyamino)nonanoate <=> Dethiobiotin. 8-Amino-7-(carboxyamino)nonanoate + ATP <=> Dethiobiotin + ADP + Orthophosphate (R12934, EC 6.3.3.3). Catalysed by dethiobiotin synthetase: bioD.
- CDP-4-dehydro-6-deoxy-D-glucose <=> CDP-4-dehydro-3,6-dideoxy-D-glucose. CDP-4-dehydro-3,6-dideoxy-D-glucose + NAD+ + H2O <=> CDP-4-dehydro-6-deoxy-D-glucose + NADH + H+ (R03391, EC 1.17.1.1). Catalysed by CDP-4-dehydro-6-deoxyglucose reductase, E3: ubiB (PA14_69140).
- CDP-4-dehydro-6-deoxy-D-glucose <=> CDP-4-dehydro-3,6-dideoxy-D-glucose. CDP-4-dehydro-3,6-dideoxy-D-glucose + NADP+ + H2O <=> CDP-4-dehydro-6-deoxy-D-glucose + NADPH + H+ (R03392, EC 1.17.1.1). Catalysed by CDP-4-dehydro-6-deoxyglucose reductase, E3: ubiB.
- S-Adenosyl-L-homocysteine <=> L-Homocysteine. S-Adenosyl-L-homocysteine + H2O <=> Adenosine + L-Homocysteine (R00192, EC 3.13.2.1). Catalysed by adenosylhomocysteinase: sahH (PA14_05620).
- 1D-myo-Inositol 3-phosphate <=> myo-Inositol. 1D-myo-Inositol 3-phosphate + H2O <=> myo-Inositol + Orthophosphate (R01187, EC 3.1.3.25). Catalysed by myo-inositol-1(or 4)-monophosphatase: suhB (PA14_14680).
- L-Arginine <=> Agmatine. L-Arginine <=> Agmatine + CO2 (R00566, EC 4.1.1.19). Catalysed by arginine decarboxylase: adi (PA14_41020); arginine decarboxylase: speA (PA14_63990).
- (S)-Malate <=> Pyruvate + CO2. (S)-Malate + NADP+ <=> Pyruvate + CO2 + NADPH + H+ (R00216, EC 1.1.1.40). Catalysed by malate dehydrogenase (oxaloacetate-decarboxylating)(NADP+): maeB (PA14_66680).
- UDP-alpha-D-galactose <=> UDP-glucose. UDP-glucose <=> UDP-alpha-D-galactose (R00291, EC 5.1.3.2). Catalysed by UDP-glucose 4-epimerase: PA14_11260.
- sn-Glycerol 3-phosphate <=> 1-Acyl-sn-glycerol 3-phosphate. sn-Glycerol 3-phosphate + Acyl-CoA <=> 1-Acyl-sn-glycerol 3-phosphate + CoA (R00851, EC 2.3.1.15). Catalysed by glycerol-3-phosphate O-acyltransferase: plsB (PA14_16860).
- 1-Acyl-sn-glycerol 3-phosphate <=> Phosphatidate. Phosphatidate + CoA <=> 1-Acyl-sn-glycerol 3-phosphate + Acyl-CoA (R02241, EC 2.3.1.51). Catalysed by 1-acyl-sn-glycerol-3-phosphate acyltransferase: PA14_00060.
- (S)-1-Pyrroline-5-carboxylate <=> L-Proline. L-Proline + NAD+ <=> (S)-1-Pyrroline-5-carboxylate + NADH + H+ (R01248, EC 1.5.1.2). Catalysed by pyrroline-5-carboxylate reductase: proC.
- Prephenate <=> 3-(4-Hydroxyphenyl)pyruvate. Prephenate + NAD+ <=> 3-(4-Hydroxyphenyl)pyruvate + CO2 + NADH + H+ (R01728, EC 1.3.1.12). Catalysed by cyclohexadieny/prephenate dehydrogenase / 3-phosphoshikimate 1-carboxyvinyltransferase: PA14_23310.
- 4-Aminobutanoate <=> Succinate semialdehyde. 4-Aminobutanoate + 2-Oxoglutarate <=> Succinate semialdehyde + L-Glutamate (R01648, EC 2.6.1.19). Catalysed by 5-aminovalerate/4-aminobutyrate aminotransferase: gabT.
- Succinate semialdehyde <=> Succinate. Succinate semialdehyde + NAD+ + H2O <=> Succinate + NADH + H+ (R00713, EC 1.2.1.16). Catalysed by succinate-semialdehyde dehydrogenase / glutarate-semialdehyde dehydrogenase: gabD.
- Succinate semialdehyde <=> Succinate. Succinate semialdehyde + NADP+ + H2O <=> Succinate + NADPH + H+ (R00714, EC 1.2.1.16, 1.2.1.79). Catalysed by succinate-semialdehyde dehydrogenase / glutarate-semialdehyde dehydrogenase: gabD.
- Siroheme <=> 12,18-Didecarboxysiroheme. Siroheme <=> 12,18-Didecarboxysiroheme + 2 CO2 (R12000, EC 4.1.1.111). Catalysed by siroheme decarboxylase: nirH (PA14_06680), nirG (PA14_06690), nirL (PA14_06700), nirD (PA14_06710).
- L-Arogenate <=> L-Phenylalanine. L-Arogenate <=> L-Phenylalanine + H2O + CO2 (R00691, EC 4.2.1.51, 4.2.1.91). Catalysed by cyclohexadienyl dehydratase: pheC; chorismate mutase / prephenate dehydratase: pheA.
- L-Ornithine <=> Putrescine. L-Ornithine <=> Putrescine + CO2 (R00670, EC 4.1.1.17). Catalysed by ornithine decarboxylase: speC (PA14_58630).
- Nitrate <=> Nitrite. Nitrate + Hydroquinone <=> Nitrite + Quinone + H2O (R09497, EC 1.7.5.1). Catalysed by nitrate reductase / nitrite oxidoreductase, alpha subunit: narG; nitrate reductase / nitrite oxidoreductase, beta subunit: narH; nitrate reductase gamma subunit: narI.
- Thiosulfate <=> Tetrathionate. 2 Thiosulfate + 2 Ferricytochrome c <=> Tetrathionate + 2 Ferrocytochrome c (R00029, EC 1.8.2.2). Catalysed by thiosulfate dehydrogenase: PA14_32540, PA14_60490.
- Hexadecanoic acid <=> Palmitoyl-CoA. ATP + Hexadecanoic acid + CoA <=> AMP + Palmitoyl-CoA + Diphosphate (R01280, EC 6.2.1.3). Catalysed by long-chain-fatty-acid---CoA ligase: fadD2 (PA14_21340), fadD1 (PA14_21370), PA14_43610.
- Ubiquinone + NADH + H+ => Ubiquinol + NAD+. Ubiquinone + NADH + H+ + 4 H+ <=> Ubiquinol + NAD+ + 4 H+ (R11945, EC 7.1.1.2). Catalysed by NADH-quinone oxidoreductase subunit A: nuoA (PA14_30020), nuoA (PA14_40160); NADH-quinone oxidoreductase subunit B: nuoB (PA14_30010); NADH-quinone oxidoreductase subunit E: nuoE (PA14_29980); NADH-quinone oxidoreductase subunit F: nuoF (PA14_29970); NADH-quinone oxidoreductase subunit G: nuoG (PA14_29940); NADH-quinone oxidoreductase subunit H: nuoH (PA14_29930); NADH-quinone oxidoreductase subunit I: nuoI (PA14_29920); NADH-quinone oxidoreductase subunit J: nuoJ (PA14_29900); NADH-quinone oxidoreductase subunit K: nuoK (PA14_29890); NADH-quinone oxidoreductase subunit L: nuoL (PA14_29880); NADH-quinone oxidoreductase subunit M: nuoM (PA14_29860); NADH-quinone oxidoreductase subunit N: nuoN (PA14_29850); NADH-quinone oxidoreductase subunit C/D: nuoD (PA14_29990).
- D-Ribose 5-phosphate <=> 5-Phospho-alpha-D-ribose 1-diphosphate. ATP + D-Ribose 5-phosphate <=> AMP + 5-Phospho-alpha-D-ribose 1-diphosphate (R01049, EC 2.7.6.1). Catalysed by ribose-phosphate pyrophosphokinase: prs (PA14_61770).
- 2-Oxoadipate <=> Glutaryl-CoA. 2-Oxoadipate + CoA + NAD+ <=> Glutaryl-CoA + CO2 + NADH + H+ (R01933, EC 1.2.1.-). Catalysed by dihydrolipoyl dehydrogenase: lpdV, lpdG, lpd3; 2-oxoglutarate dehydrogenase E2 component (dihydrolipoamide succinyltransferase): sucB.
- 3-Dehydroshikimate <=> 3,4-Dihydroxybenzoate. 3-Dehydroshikimate <=> 3,4-Dihydroxybenzoate + H2O (R01627, EC 4.2.1.118). Catalysed by 3-dehydroshikimate dehydratase: PA14_03000.
- Malonyl-[acyl-carrier protein] + Hexadecanoyl-[acp] <=> 3-Oxostearoyl-[acp]. Hexadecanoyl-[acp] + Malonyl-[acyl-carrier protein] <=> 3-Oxostearoyl-[acp] + Acyl-carrier protein + CO2 (R07762, EC 2.3.1.179, 2.3.1.41). Catalysed by 3-oxoacyl-[acyl-carrier-protein] synthase I: PA14_01190, fabB; 3-oxoacyl-[acyl-carrier-protein] synthase II: fabF1, fabF2.
- 3-Oxostearoyl-[acp] <=> (3R)-3-Hydroxyoctadecanoyl-[acyl-carrier protein]. 3-Oxostearoyl-[acp] + NADPH + H+ <=> (3R)-3-Hydroxyoctadecanoyl-[acyl-carrier protein] + NADP+ (R07763, EC 1.1.1.100). Catalysed by 3-oxoacyl-[acyl-carrier protein] reductase: PA14_02300, fabG, PA14_45430, PA14_57050, PA14_63270.
- (3R)-3-Hydroxyoctadecanoyl-[acyl-carrier protein] <=> (2E)-Octadecenoyl-[acp]. (3R)-3-Hydroxyoctadecanoyl-[acyl-carrier protein] <=> (2E)-Octadecenoyl-[acp] + H2O (R07764, EC 2.3.1.-, 4.2.1.-). Catalysed by 3-hydroxyacyl-[acyl-carrier-protein] dehydratase: fabZ.
- (2E)-Octadecenoyl-[acp] <=> Octadecanoyl-[acyl-carrier protein]. (2E)-Octadecenoyl-[acp] + NADH + H+ <=> Octadecanoyl-[acyl-carrier protein] + NAD+ (R07765, EC 1.3.1.9). Catalysed by enoyl-[acyl-carrier protein] reductase I: fabI.
- Retinol <=> Retinal. Retinol + NAD+ <=> Retinal + NADH + H+ (R02124, EC 1.1.1.1). Catalysed by S-(hydroxymethyl)glutathione dehydrogenase / alcohol dehydrogenase: adhC (PA14_17400); alcohol dehydrogenase, propanol-preferring: adhA (PA14_71630).
- CoA <=> Acyl-carrier protein. CoA + Apo-[acyl-carrier protein] <=> Adenosine 3',5'-bisphosphate + Acyl-carrier protein (R01625, EC 2.7.8.7). Catalysed by enterobactin synthetase component D / holo-[acyl-carrier protein] synthase: pcpS (PA14_49340).
- Acyl-carrier protein <=> Pantetheine 4'-phosphate. Acyl-carrier protein + H2O <=> Pantetheine 4'-phosphate + Apo-[acyl-carrier protein] (R01623, EC 3.1.4.14). Catalysed by acyl carrier protein phosphodiesterase: PA14_56600.
- Pantetheine 4'-phosphate <=> Dephospho-CoA. Dephospho-CoA + H2O <=> Pantetheine 4'-phosphate + AMP (R03036, EC 3.6.1.9). Catalysed by nucleoside triphosphate diphosphatase: mazG (PA14_52160).
- Acetoacetyl-CoA <=> Acetoacetate. Succinyl-CoA + Acetoacetate <=> Succinate + Acetoacetyl-CoA (R00410, EC 2.8.3.5). Catalysed by 3-oxoacid CoA-transferase subunit A: scoA (PA14_38660); 3-oxoacid CoA-transferase subunit B: scoB (PA14_38640).
- Acetoacetyl-CoA <=> Acetoacetate. ATP + Acetoacetate + CoA <=> AMP + Diphosphate + Acetoacetyl-CoA (R01357, EC 6.2.1.16). Catalysed by acetoacetyl-CoA synthetase: acsA (PA14_38690).
- Acetoacetyl-CoA <=> (S)-3-Hydroxybutanoyl-CoA. (S)-3-Hydroxybutanoyl-CoA + NADP+ <=> Acetoacetyl-CoA + NADPH + H+ (R01976, EC 1.1.1.157). Catalysed by 3-hydroxybutyryl-CoA dehydrogenase: paaH.
- (S)-3-Hydroxybutanoyl-CoA <=> (R)-3-Hydroxybutanoyl-CoA (R03276, EC 5.1.2.3). Catalysed by 3-hydroxyacyl-CoA dehydrogenase / enoyl-CoA hydratase / 3-hydroxybutyryl-CoA epimerase: fadB; 3-hydroxyacyl-CoA dehydrogenase / enoyl-CoA hydratase / 3-hydroxybutyryl-CoA epimerase / enoyl-CoA isomerase: foaA.
- (R)-3-Hydroxybutanoyl-CoA <=> Poly-beta-hydroxybutyrate. n (R)-3-Hydroxybutanoyl-CoA <=> Poly-beta-hydroxybutyrate + n CoA (R04254, EC 2.3.1.304). Catalysed by poly[(R)-3-hydroxyalkanoate] polymerase subunit PhaC: phaC1 (PA14_66820), phaC2 (PA14_66840).
- Crotonoyl-CoA <=> Butanoyl-CoA. Butanoyl-CoA + NAD+ <=> Crotonoyl-CoA + NADH + H+ (R01171, EC 1.3.1.44). Catalysed by enoyl-[acyl-carrier protein] reductase / trans-2-enoyl-CoA reductase (NAD+): PA14_25900.
- 3-Oxopropanoate <=> beta-Alanine. L-Alanine + 3-Oxopropanoate <=> Pyruvate + beta-Alanine (R00907, EC 2.6.1.18). Catalysed by beta-alanine--pyruvate transaminase: aptA (PA14_01620), bioA (PA14_70160).
- Propanoyl-CoA <=> Propanoyl phosphate. Propanoyl-CoA + Orthophosphate <=> Propanoyl phosphate + CoA (R00921, EC 2.3.1.8). Catalysed by phosphate acetyltransferase: pta.
- Propanoyl-CoA <=> 2-Methylacetoacetyl-CoA. Propanoyl-CoA + Acetyl-CoA <=> CoA + 2-Methylacetoacetyl-CoA (R00927, EC 2.3.1.16). Catalysed by acetyl-CoA acyltransferase: PA14_19430, foaB, phaA.
- Propanoyl-CoA <=> Enzyme N6-(S-propyldihydrolipoyl)lysine. Propanoyl-CoA + Enzyme N6-(dihydrolipoyl)lysine <=> CoA + Enzyme N6-(S-propyldihydrolipoyl)lysine (R10998, EC 2.3.1.168). Catalysed by 2-oxoisovalerate dehydrogenase E2 component (dihydrolipoyl transacylase): PA14_19920, bkdB.
- 2,5-Dichloro-4-oxohex-2-enedioate <=> 2,5-Dichloro-carboxymethylenebut-2-en-4-olide. 2,5-Dichloro-carboxymethylenebut-2-en-4-olide + H2O <=> 2,5-Dichloro-4-oxohex-2-enedioate (R06835, EC 3.1.1.45). Catalysed by carboxymethylenebutenolidase: ysgA (PA14_29420).
- Fumarate <=> L-Aspartate. L-Aspartate <=> Fumarate + Ammonia (R00490, EC 4.3.1.1). Catalysed by aspartate ammonia-lyase: aspA (PA14_71650).
- L-Glutamate <=> L-Glutamine. L-Glutamine + H2O <=> L-Glutamate + Ammonia (R00256, EC 3.5.1.2, 3.5.1.38, 6.3.5.5). Catalysed by glutaminase: glsA (PA14_43320); carbamoyl-phosphate synthase large subunit: carB; carbamoyl-phosphate synthase small subunit: carA; glutamin-(asparagin-)ase: ansB (PA14_46970).
- 2-Oxoglutaramate <=> 2-Oxoglutarate. 2-Oxoglutaramate + H2O <=> 2-Oxoglutarate + Ammonia (R00269, EC 3.5.1.3). Catalysed by omega-amidase: yafV (PA14_14960).
- L-Glutamate <=> D-Glutamate (R00260, EC 5.1.1.3). Catalysed by glutamate racemase: murI (PA14_61660).
- 2-Oxoglutarate <=> L-Glutamate. 2 L-Glutamate + NADP+ <=> L-Glutamine + 2-Oxoglutarate + NADPH + H+ (R00114, EC 1.4.1.13). Catalysed by glutamate synthase (NADPH) large chain: gltB; glutamate synthase (NADPH) small chain: gltD.
- L-Glutamate <=> (S)-1-Pyrroline-5-carboxylate. (S)-1-Pyrroline-5-carboxylate + NAD+ + 2 H2O <=> L-Glutamate + NADH + H+ (R00707, EC 1.2.1.88). Catalysed by RHH-type transcriptional regulator, proline utilization regulon repressor / proline dehydrogenase / delta 1-pyrroline-5-carboxylate dehydrogenase: putA.
- 2-Oxoglutarate <=> L-Glutamate. L-Glutamate + NAD+ + H2O <=> 2-Oxoglutarate + Ammonia + NADH + H+ (R00243, EC 1.4.1.2). Catalysed by glutamate dehydrogenase: gdhB (PA14_24445).
- Glyoxylate <=> 2-Hydroxy-3-oxopropanoate. 2 Glyoxylate <=> 2-Hydroxy-3-oxopropanoate + CO2 (R00013, EC 4.1.1.47). Catalysed by tartronate-semialdehyde synthase: gcl (PA14_45000).
- Glyoxylate <=> Glycolate. Glycolate + NADP+ <=> Glyoxylate + NADPH + H+ (R00465, EC 1.1.1.79). Catalysed by glyoxylate/hydroxypyruvate/2-ketogluconate reductase: PA14_13500.
- (4R)-4-Hydroxy-2-oxoglutarate <=> L-erythro-4-Hydroxyglutamate. L-erythro-4-Hydroxyglutamate + 2-Oxoglutarate <=> (4R)-4-Hydroxy-2-oxoglutarate + L-Glutamate (R05052, EC 2.6.1.1). Catalysed by aspartate aminotransferase: phhC.
- L-erythro-4-Hydroxyglutamate <=> L-1-Pyrroline-3-hydroxy-5-carboxylate. L-1-Pyrroline-3-hydroxy-5-carboxylate + NAD+ + 2 H2O <=> L-erythro-4-Hydroxyglutamate + NADH + H+ (R04444, EC 1.2.1.88). Catalysed by RHH-type transcriptional regulator, proline utilization regulon repressor / proline dehydrogenase / delta 1-pyrroline-5-carboxylate dehydrogenase: putA.
- L-erythro-4-Hydroxyglutamate <=> L-1-Pyrroline-3-hydroxy-5-carboxylate. L-1-Pyrroline-3-hydroxy-5-carboxylate + NADP+ + 2 H2O <=> L-erythro-4-Hydroxyglutamate + NADPH + H+ (R04445, EC 1.2.1.88). Catalysed by RHH-type transcriptional regulator, proline utilization regulon repressor / proline dehydrogenase / delta 1-pyrroline-5-carboxylate dehydrogenase: putA.
- L-erythro-4-Hydroxyglutamate <=> L-4-Hydroxyglutamate semialdehyde. L-erythro-4-Hydroxyglutamate + NADH + H+ <=> L-4-Hydroxyglutamate semialdehyde + NAD+ + H2O (R05051, EC 1.2.1.88). Catalysed by RHH-type transcriptional regulator, proline utilization regulon repressor / proline dehydrogenase / delta 1-pyrroline-5-carboxylate dehydrogenase: putA.
- Glyoxylate <=> Glycolate. Glycolate + Acceptor <=> Glyoxylate + Reduced acceptor (R00476, EC 1.1.99.14). Catalysed by glycolate dehydrogenase FAD-linked subunit: glcD; glycolate dehydrogenase FAD-binding subunit: glcE; glycolate dehydrogenase iron-sulfur subunit: glcF.
- Pyridoxine <=> Pyridoxine phosphate. ATP + Pyridoxine <=> ADP + Pyridoxine phosphate (R01909, EC 2.7.1.35). Catalysed by pyridoxine kinase: pdxY (PA14_72780).
- Hydroxypyruvate <=> 2-Hydroxy-3-oxopropanoate (R01394, EC 5.3.1.22). Catalysed by hydroxypyruvate isomerase: hyi (PA14_45010).
- Glycine <=> L-Threonine. L-Threonine <=> Glycine + Acetaldehyde (R00751, EC 4.1.2.48). Catalysed by threonine aldolase: PA14_52610, ltaA (PA14_71440).
- Glycine <=> Hydrogen cyanide. Glycine + 2 Acceptor <=> Hydrogen cyanide + CO2 + 2 Reduced acceptor (R05704, EC 1.4.99.5). Catalysed by hydrogen cyanide synthase HcnA: hcnA (PA14_36330); hydrogen cyanide synthase HcnB: hcnB (PA14_36320); hydrogen cyanide synthase HcnC: hcnC (PA14_36310).
- Ammonia <=> Hydroxylamine. Ammonia + NAD+ + H2O <=> Hydroxylamine + NADH + H+ (R00143, EC 1.7.99.1). Catalysed by nitrite reductase (NO-forming) / hydroxylamine reductase: nirS.
- Ammonia <=> Carbamoyl phosphate. ATP + Ammonia + HCO3- <=> ADP + Carbamoyl phosphate + H2O (R00150, EC 2.7.2.2). Catalysed by carbamate kinase: arcC (PA14_68350).
- Oxaloacetate <=> Pyruvate. Oxaloacetate <=> Pyruvate + CO2 (R00217, EC 4.1.1.112). Catalysed by oxaloacetate decarboxylase: bcpA (PA14_64440).
- Pyruvate <=> (S)-Lactate. (S)-Lactate + 2 Ferricytochrome c <=> Pyruvate + 2 Ferrocytochrome c + 2 H+ (R00196, EC 1.1.2.3). Catalysed by L-lactate dehydrogenase (cytochrome): lldA (PA14_33860), lldD (PA14_63090).
- Acetate <=> Acetyl-CoA. ATP + Acetate + CoA <=> ADP + Acetyl-CoA + Orthophosphate (R00229, EC 6.2.1.13). Catalysed by acetate---CoA ligase (ADP-forming): pauA (PA14_51170), PA14_65810.
- Acetate <=> Acetyl adenylate. ATP + Acetate <=> Diphosphate + Acetyl adenylate (R00316, EC 6.2.1.1). Catalysed by acetyl-CoA synthetase: PA14_31500, acsA, acsB.
- Acetyl adenylate <=> Acetyl-CoA. Acetyl adenylate + CoA <=> AMP + Acetyl-CoA (R00236, EC 6.2.1.1). Catalysed by acetyl-CoA synthetase: PA14_31500, acsA, acsB.
- Acetaldehyde <=> Acetate. Acetaldehyde + NAD+ + H2O <=> Acetate + NADH + H+ (R00710, EC 1.2.1.3). Catalysed by aldehyde dehydrogenase (NAD+): pchA.
- Acetaldehyde <=> Acetate. Acetaldehyde + NADP+ + H2O <=> Acetate + NADPH + H+ (R00711, EC 1.2.1.-). Catalysed by aldehyde dehydrogenase: PA14_11810, exaC (PA14_38840).
- Acetaldehyde <=> Phosphonoacetaldehyde. Phosphonoacetaldehyde + H2O <=> Acetaldehyde + Orthophosphate (R00747, EC 3.11.1.1). Catalysed by phosphonoacetaldehyde hydrolase: phnX (PA14_47280).
- Methylphosphonate <=> alpha-D-Ribose 1-methylphosphonate 5-triphosphate. ATP + Methylphosphonate <=> alpha-D-Ribose 1-methylphosphonate 5-triphosphate + Adenine (R10185, EC 2.7.8.37). Catalysed by alpha-D-ribose 1-methylphosphonate 5-triphosphate synthase subunit PhnL: phnL (PA14_20420); alpha-D-ribose 1-methylphosphonate 5-triphosphate synthase subunit PhnI: phnI (PA14_20380); alpha-D-ribose 1-methylphosphonate 5-triphosphate synthase subunit PhnH: phnH (PA14_20370); alpha-D-ribose 1-methylphosphonate 5-triphosphate synthase subunit PhnG: phnG (PA14_20360).
- alpha-D-Ribose 1-methylphosphonate 5-triphosphate <=> alpha-D-Ribose 1-methylphosphonate 5-phosphate. alpha-D-Ribose 1-methylphosphonate 5-triphosphate + H2O <=> alpha-D-Ribose 1-methylphosphonate 5-phosphate + Diphosphate (R10186, EC 3.6.1.63). Catalysed by alpha-D-ribose 1-methylphosphonate 5-triphosphate diphosphatase: phnM (PA14_20430).
- alpha-D-Ribose 1-methylphosphonate 5-phosphate <=> alpha-D-Ribose 1,2-cyclic phosphate 5-phosphate. alpha-D-Ribose 1-methylphosphonate 5-phosphate + S-Adenosyl-L-methionine + Reduced acceptor <=> alpha-D-Ribose 1,2-cyclic phosphate 5-phosphate + Methane + L-Methionine + 5'-Deoxyadenosine + Acceptor (R10204, EC 4.7.1.1). Catalysed by alpha-D-ribose 1-methylphosphonate 5-phosphate C-P lyase: phnJ (PA14_20390).
- alpha-D-Ribose 1,2-cyclic phosphate 5-phosphate <=> D-Ribose 1,5-bisphosphate. alpha-D-Ribose 1,2-cyclic phosphate 5-phosphate + H2O <=> D-Ribose 1,5-bisphosphate (R10205, EC 3.1.4.55). Catalysed by phosphoribosyl 1,2-cyclic phosphate phosphodiesterase: phnP (PA14_20450).
- D-Ribose 1,5-bisphosphate <=> 5-Phospho-alpha-D-ribose 1-diphosphate. D-Ribose 1,5-bisphosphate + ATP <=> 5-Phospho-alpha-D-ribose 1-diphosphate + ADP (R06836, EC 2.7.4.23). Catalysed by ribose 1,5-bisphosphokinase: phnN (PA14_20440).
- (R)-Lactate <=> Methylglyoxal. (R)-Lactate <=> Methylglyoxal + H2O (R09796, EC 4.2.1.130). Catalysed by D-lactate dehydratase / protein deglycase: yedU (PA14_49710).
- Acetyl phosphate <=> Acetate. Acetyl phosphate + H2O <=> Acetate + Orthophosphate (R00317, EC 3.6.1.7). Catalysed by acylphosphatase: PA14_51920.
- Pyruvate <=> Acetyl-CoA. Pyruvate + CoA + NAD+ <=> Acetyl-CoA + CO2 + NADH + H+ (R00209, EC 1.2.1.104). Catalysed by pyruvate dehydrogenase E1 component: aceA (PA14_66290); dihydrolipoyl dehydrogenase: lpdV, lpdG, lpd3; pyruvate dehydrogenase E2 component (dihydrolipoyllysine-residue acetyltransferase): acoC (PA14_10240), aceF (PA14_66310).
- Pyruvate <=> (R)-Lactate. (R)-Lactate + Acceptor <=> Pyruvate + Reduced acceptor (R00297, EC 1.1.99.6). Catalysed by D-lactate dehydrogenase: PA14_63100.
- Pyruvate <=> (R)-Lactate. (R)-Lactate + NAD+ <=> Pyruvate + NADH + H+ (R00704, EC 1.1.1.28). Catalysed by D-lactate dehydrogenase: ldhA (PA14_52270).
- Pyruvate <=> L-Cysteine. L-Cysteine + H2O <=> Hydrogen sulfide + Pyruvate + Ammonia (R00782, EC 4.4.1.1). Catalysed by cystathionine gamma-lyase: PA14_05230.
- L-Cystine <=> Thiocysteine. L-Cystine + H2O <=> Pyruvate + Ammonia + Thiocysteine (R02408, EC 4.4.1.1). Catalysed by cystathionine gamma-lyase: PA14_05230.
- L-Cysteate <=> 3-Sulfopyruvate. L-Cysteate + 2-Oxoglutarate <=> 3-Sulfopyruvate + L-Glutamate (R02433, EC 2.6.1.1). Catalysed by aspartate aminotransferase: phhC.
- D-Alanine <=> D-Alanyl-D-alanine. ATP + 2 D-Alanine <=> ADP + Orthophosphate + D-Alanyl-D-alanine (R01150, EC 6.3.2.4). Catalysed by D-alanine-D-alanine ligase: ddlA (PA14_09600), ddlB (PA14_57320).
- Pyruvate <=> Mercaptopyruvate. Mercaptopyruvate + Thioredoxin <=> Hydrogen sulfide + Pyruvate + Thioredoxin disulfide (R03105, EC 2.8.1.2). Catalysed by thiosulfate/3-mercaptopyruvate sulfurtransferase: sseA (PA14_47500), rhdA (PA14_65480).
- Pyruvate <=> Acetate. Pyruvate + Ubiquinone + H2O <=> Acetate + Ubiquinol + CO2 (R03145, EC 1.2.5.1). Catalysed by pyruvate dehydrogenase (quinone): PA14_37340, poxB (PA14_69925).
- 3-Sulfinylpyruvate <=> 3-Sulfino-L-alanine. 3-Sulfino-L-alanine + 2-Oxoglutarate <=> 3-Sulfinylpyruvate + L-Glutamate (R02619, EC 2.6.1.1). Catalysed by aspartate aminotransferase: phhC.
- L-Cysteine + [Enzyme]-cysteine <=> [Enzyme]-S-sulfanylcysteine. [Enzyme]-cysteine + L-Cysteine <=> [Enzyme]-S-sulfanylcysteine + L-Alanine (R07460, EC 2.8.1.7). Catalysed by cysteine desulfurase: iscS (PA14_14730), iscS (PA14_37830).
- Mercaptopyruvate <=> L-Cysteine. L-Cysteine + 2-Oxoglutarate <=> Mercaptopyruvate + Glutamate (R00896, EC 2.6.1.1). Catalysed by aspartate aminotransferase: phhC.
- Phosphoenolpyruvate <=> Pyruvate. Nucleoside triphosphate + Pyruvate <=> NDP + Phosphoenolpyruvate (R02320, EC 2.7.1.40). Catalysed by pyruvate kinase: pykF, pykA.
- Oxaloacetate <=> L-Aspartate. L-Aspartate + H2O + Oxygen <=> Oxaloacetate + Ammonia + Hydrogen peroxide (R00357, EC 1.4.3.16). Catalysed by L-aspartate oxidase: nadB.
- Glyoxylate <=> Glycolate. Glycolate + NAD+ <=> Glyoxylate + NADH + H+ (R00717, EC 1.1.1.29). Catalysed by glycerate dehydrogenase: hprA.
- 2-Oxoglutarate <=> Succinyl-CoA. 2-Oxoglutarate + CoA + NAD+ <=> Succinyl-CoA + CO2 + NADH + H+ (R08549, EC 1.2.1.105). Catalysed by 2-oxoglutarate dehydrogenase E1 component: sucA; dihydrolipoyl dehydrogenase: lpdV, lpdG, lpd3; 2-oxoglutarate dehydrogenase E2 component (dihydrolipoamide succinyltransferase): sucB.
- D-Glutamate <=> D-Glutamine. D-Glutamine + H2O <=> D-Glutamate + Ammonia (R01579, EC 3.5.1.2, 3.5.1.38). Catalysed by glutaminase: glsA; glutamin-(asparagin-)ase: ansB.
- (3S)-Citramalyl-CoA <=> Itaconyl-CoA. (3S)-Citramalyl-CoA <=> Itaconyl-CoA + H2O (R02491, EC 4.2.1.56). Catalysed by itaconyl-CoA hydratase / mesaconyl-C4 CoA hydratase: PA14_52910.
- (3S)-Citramalyl-CoA <=> (S)-2-Methylmalate. Succinyl-CoA + (S)-2-Methylmalate <=> Succinate + (3S)-Citramalyl-CoA (R03154, EC 2.8.3.22). Catalysed by itaconate CoA-transferase: PA14_52870.
- Long-chain acyl-[acyl-carrier protein] <=> 5'-Methylthioadenosine. Acyl-[acyl-carrier protein] + S-Adenosyl-L-methionine <=> Acyl-carrier protein + 5'-Methylthioadenosine + N-Acyl-L-homoserine lactone (R08940, EC 2.3.1.184). Catalysed by acyl homoserine lactone synthase: lasI (PA14_45940); acyl homoserine lactone synthase: rhlI (PA14_19130).
- 5'-Methylthioadenosine <=> 5'-S-Methyl-5'-thioinosine. 5'-Methylthioadenosine + H2O <=> 5'-S-Methyl-5'-thioinosine + Ammonia (R09660, EC 3.5.4.31). Catalysed by 5-methylthioadenosine/S-adenosylhomocysteine deaminase: PA14_23240.
- 5'-S-Methyl-5'-thioinosine <=> S-Methyl-5-thio-D-ribose 1-phosphate. 5'-S-Methyl-5'-thioinosine + Orthophosphate <=> Hypoxanthine + S-Methyl-5-thio-D-ribose 1-phosphate (R09668, EC 2.4.2.44). Catalysed by 5'-methylthioinosine phosphorylase: PA14_25210.

Name of this pathway: Metabolic pathways - Pseudomonas aeruginosa UCBPP-PA14
KEGG pathway pau01100
